Geraniol degradation in Lactiplantibacillus plantarum
Subsystem of Lactobacillus plantarum strain FlyG9.1.4 (Tjmoutinho/Lactobacillus), a genome-scale metabolic model of Lactiplantibacillus plantarum. It holds 3 reactions and 1 gene.
The model file names no subsystems; reactions are grouped by the subsystem or pathway that their identifiers have in BiGG, VMH, KEGG or MetaCyc, so a group may be only a fragment of its pathway.

1. rxn07875, EC 1.2.1.-, 1.2.1.86
   H2O + NAD + Geranial ⇌ NADH + 2 H+ + Geranic acid  (cytosol)
   Genes: 1590_._606_._peg_._1938

2. rxn07876, EC 1.2.1.-
   H2O + NAD + (R)-(+)-Citronellal ⇌ NADH + 2 H+ + Citronellate  (cytosol)
   Genes: 1590_._606_._peg_._1938

3. rxn07885, EC 1.2.1.-
   H2O + NAD + (S)-(-)-Citronellal ⇌ NADH + 2 H+ + Citronellate  (cytosol)
   Genes: 1590_._606_._peg_._1938